Pathway: Sulfur cycle - Spiribacter sp. 2438
KEGG pathway spiz01320
Organism: Spiribacter sp. 2438 (Prokaryotes > Bacteria > other Gammaproteobacteria > Spiribacter)
Genes are placed on KEGG's reference pathway by orthology. The organism may not use every step.
Class: Pathway map

[Assimilatory sulfate reduction, sulfate => H2S (module M00176, partly present)]
1) Sulfate => Adenylyl sulfate. ATP + Sulfate <=> Diphosphate + Adenylyl sulfate (R00529, EC 2.7.7.4). Catalysed by sulfate adenylyltransferase: GJ672_08200.
2) Adenylyl sulfate => 3'-Phosphoadenylyl sulfate. Reaction R00509. No gene is listed for this step.
3) 3'-Phosphoadenylyl sulfate => Sulfite. Thioredoxin + 3'-Phosphoadenylyl sulfate <=> Thioredoxin disulfide + Sulfite + Adenosine 3',5'-bisphosphate (R02021, EC 1.8.4.8). Catalysed by phosphoadenosine phosphosulfate reductase: GJ672_04980.
4) Sulfite => Hydrogen sulfide. Hydrogen sulfide + 3 NADP+ + 3 H2O <=> Sulfite + 3 NADPH + 3 H+ (R00858, EC 1.8.1.2). Catalysed by sulfite reductase (NADPH) flavoprotein alpha-component: GJ672_04990; sulfite reductase (NADPH) hemoprotein beta-component: GJ672_04985.
